SRR9274798.asm1 (Gibbons-Lab/2021_microbiome_course_data): NAD Metabolism
Organism: an organism or community that the file does not name
3 reactions and 2 genes.
The model file names no subsystems; reactions are grouped by the subsystem or pathway that their identifiers have in BiGG, VMH, KEGG or MetaCyc, so a group may be only a fragment of its pathway.

reaction | equation | compartment | EC | gene rule | PMID
DNADDP: Deamino-NAD+ nucleotidohydrolase | Deamino-NAD+ + H2O -> AMP + 2 H+ + Nicotinate D-ribonucleotide | cytosol | 3.6.1.22, 3.6.1.9 | k141_23_7 | -
NADS2: Nicotinate-mononucleotide adenylyltransferase | ATP + Deamino-NAD+ + L-Glutamine + H2O -> AMP + L-Glutamate + H+ + NAD+ + Diphosphate | cytosol | 6.3.5.1 | k141_48_114 | -
NMNS: NMN synthetase | H+ + Nicotinamide + 5-Phospho-alpha-D-ribose 1-diphosphate -> NMN + Diphosphate | cytosol | 2.4.2.12 | - | -

Genes: k141_23_7, k141_48_114